Nostoc_sp__PCC_7107_net_KBase_model (jackmeersman/ComputationalBiologyResearch): Taurine and hypotaurine metabolism
Organism: Nostoc sp. PCC 7107
3 reactions and 5 genes.
The model file names no subsystems; reactions are grouped by the subsystem or pathway that their identifiers have in BiGG, VMH, KEGG or MetaCyc, so a group may be only a fragment of its pathway.

reaction | equation | compartment | EC | gene rule | PMID
rxn00225_c0: ATP:acetate phosphotransferase | ATP + Acetate <-> ADP + Acetylphosphate | cytosol_0 | 2.7.2.1, 2.7.2.15 | kb|g.26316.CDS.4869 | -
rxn14301_c0: L-arginine:taurine amidinotransferase | L-Arginine + Taurine <-> Ornithine + Taurocyamine | cytosol_0 | 2.1.4.1 | kb|g.26316.CDS.4318 or kb|g.26316.CDS.2175 or kb|g.26316.CDS.2565 | -
rxn03630_c0: Taurine, 2-oxoglutarate:O2 oxidoreductase (sulfite-forming) | O2 + 2-Oxoglutarate + Taurine -> CO2 + Succinate + Sulfite + Aminoacetaldehyde | cytosol_0 | 1.14.11.17 | kb|g.26316.CDS.5164 | -